# Caprolactam degradation - Mycobacterium tuberculosis CCDC5079
KEGG pathway mte00930
Organism: Mycobacterium tuberculosis CCDC5079 (Prokaryotes > Bacteria > Actinomycetota > Mycobacterium)
Genes are placed on KEGG's reference pathway by orthology. The organism may not use every step.
Class: Metabolism > Xenobiotics biodegradation and metabolism

Reactions:
  5-Carboxy-2-pentenoyl-CoA => (3S)-3-Hydroxyadipyl-CoA. 5-Carboxy-2-pentenoyl-CoA + H2O <=> (3S)-3-Hydroxyadipyl-CoA (R06942, EC 4.2.1.17). Catalysed by enoyl-CoA hydratase: CCDC5079_0988, CCDC5079_2292, CCDC5079_1368, CCDC5079_2796; 3-hydroxyacyl-CoA dehydrogenase / enoyl-CoA hydratase / 3-hydroxybutyryl-CoA epimerase: CCDC5079_0795.
  (3S)-3-Hydroxyadipyl-CoA => 3-Oxoadipyl-CoA. (3S)-3-Hydroxyadipyl-CoA + NAD+ <=> 3-Oxoadipyl-CoA + NADH + H+ (R06941, EC 1.1.1.35). Catalysed by 3-hydroxyacyl-CoA dehydrogenase / enoyl-CoA hydratase / 3-hydroxybutyryl-CoA epimerase: CCDC5079_0795.
  Cyclohexane => Cyclohexanol. Cyclohexane + Oxygen + NADH + H+ <=> Cyclohexanol + NAD+ + H2O (R06945, EC 1.14.15.3). Catalysed by alkane 1-monooxygenase: CCDC5079_3000.
